Cysteine and methionine metabolism in Odoribacter laneus (metagenomic species pangenome msp_0216)
Subsystem of Gut microbiome atlas model msp_0216, a genome-scale metabolic model of Odoribacter laneus (metagenomic species pangenome msp_0216). It holds 22 reactions.
The model file names no subsystems; reactions are grouped by the subsystem or pathway that their identifiers have in BiGG, VMH, KEGG or MetaCyc, so a group may be only a fragment of its pathway.

- Acetyl-CoA + L-Serine → CoA + O-Acetyl-L-serine in the cytosol. serine O-acetyltransferase (EC 2.3.1.30), no gene assigned.
- H2S + O-Acetyl-L-serine → Acetate + H+ + L-Cysteine in the cytosol. O3-Acetyl-L-serine acetate-lyase (adding hydrogen sulfide) (EC 2.5.1.47, 2.5.1.65, 4.2.99.8), no gene assigned.
- Acetate + S-sulfocysteine → H2S2O3 + O-Acetyl-L-serine in the cytosol. O3-Acetyl-L-serine acetate-lyase (adding hydrogen sulfide) (EC 2.5.1.47, 2.5.1.48), no gene assigned.
- H2S2O3 + O-Acetyl-L-homoserine + trdrd → Acetate + Sulfite + Homocysteine + trdox in the cytosol. O-Acetyl-L-homoserine acetate-lyase (adding methanethiol) (EC 2.5.1.49), no gene assigned.
- L-Cysteine + O-Acetyl-L-homoserine ⇌ Acetate + Cystathionine in the cytosol. O-Acetyl-L-homoserine succinate-lyase (adding cysteine) (EC 2.5.1.49, 4.2.99.9), no gene assigned.
- 5-Methyltetrahydrofolate + Homocysteine → L-Methionine + Tetrahydrofolate in the cytosol. 5-Methyltetrahydrofolate:L-homocysteine S-methyltransferase (EC 2.1.1.13, 2.1.1.14), no gene assigned.
- H2O + ATP + L-Methionine ⇌ Phosphate + PPi + S-Adenosyl-L-methionine in the cytosol. ATP:L-methione S-adenosyltransferase (EC 2.5.1.6), no gene assigned.
- S-Adenosyl-L-methionine + DNA cytosine → S-Adenosyl-homocysteine + H+ + DNA 5-methylcytosine in the cytosol. S-Adenosyl-L-methionine:DNA (cytosine-5-)-methyltransferase (EC 2.1.1.37), no gene assigned.
- H2O + S-Adenosyl-homocysteine ⇌ Adenine + S-Ribosylhomocysteine in the cytosol. S-Adenosyl-L-homocysteine homocysteinylribohydrolase (EC 3.2.2.9), no gene assigned.
- H2O + 5-Methylthioadenosine ⇌ Adenine + 5-Methylthio-D-ribose in the cytosol. Methylthioadenosine methylthioribohydrolase (EC 3.2.2.16, 3.2.2.9), no gene assigned.
- 5-Methyltetrahydropteroyltri-L-glutamate + Homocysteine → L-Methionine + Tetrahydropteroyltri-L-glutamate in the cytosol. 5-Methyltetrahydropteroyltri-L-glutamate:L-homocysteine (EC 2.1.1.14), no gene assigned.
- H2O + L-Cysteine → NH3 + Pyruvate + H2S in the cytosol. L-Cysteine L-homocysteine-lyase (deaminating) (EC 4.1.99.1, 4.4.1.1, 4.4.1.8), no gene assigned.
- H2O + L-Cystine ⇌ NH3 + Pyruvate + Thiocysteine in the cytosol. L-Cystine Lysteine-lyase (deaminating) (EC 4.4.1.1, 4.4.1.8), no gene assigned.
- H2S + O-Acetyl-L-homoserine → Acetate + H+ + Homocysteine in the cytosol. O-Acetyl-L-homoserine acetate-lyase (adding methanethiol) (EC 2.5.1.49, 4.2.99.8, 4.2.99.10), no gene assigned.
- H2S + O-Succinyl-L-homoserine → Succinate + H+ + Homocysteine in the cytosol. O-Succinyl-L-homoserine succinate-lyase (adding cysteine) (EC 2.5.1.48, 4.2.99.9, 2.5.1.-), no gene assigned.
- 2-Oxoglutarate + L-Cysteine ⇌ L-Glutamate + Mercaptopyruvate in the cytosol. L-Cysteine:2-oxoglutarate aminotransferase (EC 2.6.1.3, 2.6.1.1), no gene assigned.
- 2-Oxoglutarate + L-Cysteate ⇌ L-Glutamate + 3-Sulfopyruvate in the cytosol. L-Cysteate:2-oxoglutarate aminotransferase (EC 2.6.1.1), no gene assigned.
- L-Glutamate + 3-Sulfinopyruvate → 2-Oxoglutarate + 3-Sulfinoalanine in the cytosol. 3-Sulfino-L-alanine:2-oxoglutarate aminotransferase (EC 2.6.1.1), no gene assigned.
- NADH + H+ + Mercaptopyruvate → NAD + 3-Mercaptolactate in the cytosol. 3-Mercaptolactate:NAD+ oxidoreductase (EC 1.1.1.27), no gene assigned.
- L-Serine ⇌ H2O + Dehydroalanine in the cytosol. L-Serine hydro-lyase (deaminating) (EC 4.3.1.17), no gene assigned.
- H2O + O-Succinyl-L-homoserine → NH3 + Succinate + H+ + 2-Oxobutyrate in the cytosol. O-Succinyl-L-homoserine succinate-lyase (adding cysteine) (EC 2.5.1.48, 4.2.99.9), no gene assigned.
- L-Methionine S-oxide + trdrd → H2O + L-Methionine + trdox in the cytosol. L-methionine:oxidized-thioredoxin S-oxidoreductase (EC 1.8.4.13, 1.8.4.14), no gene assigned.